xanthophyllcycle, antheraxanthinandviolaxanthinbiosynthesis in an organism or community that the file does not name
Subsystem of PlantCoreMetabolism v2.0.0 (cropsinsilico/tissue-specific-FBA-models), a genome-scale metabolic model of an organism or community that the file does not name. It holds 4 reactions.

1. RXN-7978:NIL, EC 1.14.13.90
   CPD1F-130 + 2 Reduced_ferredoxins + OXYGEN-MOLECULE + 2 H+ -> H2O + 2 Oxidized_ferredoxins + CPD1F-131  (plastid)

2. RXN-7979:NIL, EC 1.14.13.90
   CPD1F-131 + 2 Reduced_ferredoxins + OXYGEN-MOLECULE + 2 H+ -> CPD1F-133 + H2O + 2 Oxidized_ferredoxins  (plastid)

3. RXN-7984:NIL, EC 1.10.99.3
   CPD1F-133 + L-Ascorbate -> CPD1F-131 + H2O + L-DEHYDRO-ASCORBATE  (plastid)

4. RXN-7985:NIL, EC 1.10.99.3
   CPD1F-131 + L-Ascorbate -> CPD1F-130 + H2O + L-DEHYDRO-ASCORBATE  (plastid)